One subsystem of Generic genome-scale metabolic model of Homo sapiens (QuantitativeBiology/ai-hackathon-humangem), a genome-scale metabolic model of Homo sapiens: 51 reactions and 27 genes.

- LacCer pool + UDP-N-acetylglucosamine -> H+ + lc3Cer + UDP in the cytosol. UDP-GlcNAc:betaGal beta-1,3-N-acetylglucosaminyltransferase (LacCer pool) (EC 2.4.1.206), encoded by B3GNT5. KEGG R05971.
- lc3Cer + UDP-galactose -> H+ + lc4Cer + UDP in the cytosol. N-acetyl-beta-D-glucosaminide beta-(1,3)-galactosyltransferase (lc3Cer) (EC 2.4.1.86), encoded by B3GALT2 or B3GALT1 or B3GALT5. KEGG R06006; MetaNetX MNXR190178.
- CMP-N-acetylneuraminate + lc4Cer -> 3-isoLM1 + CMP in the cytosol. N-acetyllactosaminide alpha-2,3-sialyltransferase (CMP-N-acetylneuraminate) (EC 2.4.3.6), encoded by ST3GAL4 or ST3GAL3. KEGG R06153.
- 3-isoLM1 + GDP-L-fucose -> fuc-3-isoLM1 + GDP + H+ in the cytosol. 3-galactosyl-N-acetylglucosaminide 4-alpha-L-fucosyltransferase (3-isoLM1) (EC 2.4.1.65), encoded by FUT5 or FUT6 or FUT3. KEGG R06165; MetaNetX MNXR110044.
- GDP-L-fucose + lc4Cer -> fuc-Lc4Cer + GDP + H+ in the cytosol. 3-galactosyl-N-acetylglucosaminide 4-alpha-L-fucosyltransferase (GDP-L-fucose) (EC 2.4.1.65), encoded by FUT5 or FUT6 or FUT3. KEGG R06155.
- GDP-L-fucose + lc4Cer -> GDP + H+ + IV2Fuc-Lc4Cer in the cytosol. type 1 galactoside alpha-(1,2)-fucosyltransferase (GDP-L-fucose) (EC 2.4.1.69), encoded by FUT1 or FUT2. KEGG R06156.
- IV2Fuc-Lc4Cer + UDP-N-acetyl-D-galactosamine -> H+ + type I A glycolipid + UDP in the cytosol. IV2Fuc-Lc4Cer to G00042 conversion (EC 2.4.1.40), encoded by ABO. KEGG R06167; MetaNetX MNXR110046.
- GDP-L-fucose + type I A glycolipid -> fucacgalfucgalacglcgalgluside heparan sulfate + GDP + H+ in the cytosol. 3-galactosyl-N-acetylglucosaminide 4-alpha-L-fucosyltransferase (GDP-L-fucose) (EC 2.4.1.65), encoded by FUT5 or FUT6 or FUT3. KEGG R06162; MetaNetX MNXR110041.
- IV2Fuc-Lc4Cer + UDP-galactose -> H+ + type I B glycolipid + UDP in the cytosol. fucosylgalactoside 3-alpha-galactosyltransferase (IV2Fuc-Lc4Cer) (EC 2.4.1.37), encoded by ABO. KEGG R06168.
- G00040 + GDP + H+ <-> GDP-L-fucose + type I B glycolipid in the cytosol. 3-galactosyl-N-acetylglucosaminide 4-alpha-L-fucosyltransferase (G00040) (EC 2.4.1.65), encoded by FUT5 or FUT3. KEGG R06164; MetaNetX MNXR110043.
- G00038 + GDP-L-fucose -> GDP + H+ + type I B glycolipid in the cytosol. Galactoside alpha-1,2-L-fucosyltransferase (EC 2.4.1.69), encoded by FUT1 or FUT2. KEGG R06170; MetaNetX MNXR110048.
- GDP-L-fucose + IV2Fuc-Lc4Cer -> GDP + H+ + IV2Fuc,III4Fuc-Lc4Cer in the cytosol. 3-galactosyl-N-acetylglucosaminide 4-alpha-L-fucosyltransferase (GDP-L-fucose) (EC 2.4.1.65), encoded by FUT5 or FUT6 or FUT3. KEGG R06163; MetaNetX MNXR110042.
- GDP-L-fucose + sialyl-3-paragloboside -> GDP + H+ + IV3NeuAc,III3Fuc-nLc4Cer in the cytosol. 4-galactosyl-N-acetylglucosaminide 3-alpha-L-fucosyltransferase (GDP-L-fucose) (EC 2.4.1.152, 2.4.1.-), encoded by FUT9 or FUT7 or FUT4. KEGG R06075.
- GDP-L-fucose + nLc5Cer(G00051) -> GDP + H+ + type II B antigen in the cytosol. type 1 galactoside alpha-(1,2)-fucosyltransferase (GDP-L-fucose) (EC 2.4.1.69), encoded by FUT1 or FUT2. KEGG R06027; MetaNetX MNXR109991.
- GDP-L-fucose + IV2Fuc-nLc4Cer -> GDP + H+ + III3,IV2Fuc-nLc4Cer in the cytosol. 4-galactosyl-N-acetylglucosaminide 3-alpha-L-fucosyltransferase (GDP-L-fucose) (EC 2.4.1.152, 2.4.1.-), encoded by FUT9 or FUT7 or FUT4. KEGG R06095.
- GDP-L-fucose + paragloboside -> GDP + H+ + IV2Fuc-nLc4Cer in the cytosol. type 1 galactoside alpha-(1,2)-fucosyltransferase (GDP-L-fucose) (EC 2.4.1.69), encoded by FUT1 or FUT2. KEGG R06024.
- IV2Fuc-nLc4Cer + UDP-galactose -> H+ + type II B antigen + UDP in the cytosol. fucosylgalactoside 3-alpha-galactosyltransferase (IV2Fuc-nLc4Cer) (EC 2.4.1.37), encoded by ABO. KEGG R06029; MetaNetX MNXR109993.
- IV2Fuc-nLc4Cer + UDP-N-acetyl-D-galactosamine -> H+ + type II A antigen + UDP in the cytosol. IV2Fuc-nLc4Cer to type II A antigen conversion (EC 2.4.1.40), encoded by ABO. KEGG R06187; MetaNetX MNXR110055.
- type II A antigen + UDP-galactose -> G00057 + H+ + UDP in the cytosol. type II A antigen to G00057 conversion (EC 2.4.1.-), no gene assigned. KEGG R06198; MetaNetX MNXR110063.
- G00057 + GDP-L-fucose -> GDP + H+ + type III H glycolipid in the cytosol. type 1 galactoside alpha-(1,2)-fucosyltransferase (G00057) (EC 2.4.1.69), encoded by FUT1 or FUT2. KEGG R06031; MetaNetX MNXR109995.
- type III H glycolipid + UDP-N-acetyl-D-galactosamine -> H+ + type III A glycolipid + UDP in the cytosol. G00058 to G00059 conversion (EC 2.4.1.40), encoded by ABO. KEGG R06197.
- GDP-L-fucose + paragloboside -> GDP + H+ + III3Fuc-nLc4Cer in the cytosol. 4-galactosyl-N-acetylglucosaminide 3-alpha-L-fucosyltransferase (GDP-L-fucose) (EC 2.4.1.152, 2.4.1.65, 2.4.1.-), encoded by FUT5 or FUT6 or FUT3 or FUT9 or FUT4. KEGG R06025.
- GDP-L-fucose + nLc8Cer -> G00084 + GDP + H+ in the cytosol. 4-galactosyl-N-acetylglucosaminide 3-alpha-L-fucosyltransferase (GDP-L-fucose) (EC 2.4.1.152, 2.4.1.65, 2.4.1.-), encoded by FUT5 or FUT6 or FUT3 or FUT9 or FUT4. KEGG R06039; MetaNetX MNXR110000.
- G00084 + GDP-L-fucose -> G00085 + GDP + H+ in the cytosol. 4-galactosyl-N-acetylglucosaminide 3-alpha-L-fucosyltransferase (G00084) (EC 2.4.1.152, 2.4.1.65, 2.4.1.-), encoded by FUT5 or FUT6 or FUT3 or FUT9 or FUT4. KEGG R06222; MetaNetX MNXR110077.
- G00085 + GDP-L-fucose -> G00086 + GDP + H+ in the cytosol. 4-galactosyl-N-acetylglucosaminide 3-alpha-L-fucosyltransferase (G00085) (EC 2.4.1.152, 2.4.1.65, 2.4.1.-), encoded by FUT5 or FUT6 or FUT3 or FUT9 or FUT4. KEGG R06224; MetaNetX MNXR110078.
- GDP-L-fucose + nLc6Cer -> GDP + H+ + V3Fuc-nLc6Cer in the cytosol. 4-galactosyl-N-acetylglucosaminide 3-alpha-L-fucosyltransferase (GDP-L-fucose) (EC 2.4.1.152, 2.4.1.65, 2.4.1.-), encoded by FUT5 or FUT6 or FUT3 or FUT9 or FUT4. KEGG R06038; MetaNetX MNXR109999.
- GDP-L-fucose + V3Fuc-nLc6Cer -> GDP + H+ + V3Fuc,III3Fuc-nLc6Cer in the cytosol. 4-galactosyl-N-acetylglucosaminide 3-alpha-L-fucosyltransferase (GDP-L-fucose) (EC 2.4.1.152, 2.4.1.65, 2.4.1.-), encoded by FUT5 or FUT6 or FUT3 or FUT9 or FUT4. KEGG R06221; MetaNetX MNXR153642.
- GDP-L-fucose + nLc6Cer -> GDP + H+ + VI2Fuc-nLc6 in the cytosol. type 1 galactoside alpha-(1,2)-fucosyltransferase (GDP-L-fucose) (EC 2.4.1.69), encoded by FUT1 or FUT2. KEGG R06035; MetaNetX MNXR109997.
- GDP-L-fucose + VI2Fuc-nLc6 -> G00081 + GDP + H+ in the cytosol. 4-galactosyl-N-acetylglucosaminide 3-alpha-L-fucosyltransferase (GDP-L-fucose) (EC 2.4.1.152, 2.4.1.65, 2.4.1.-), encoded by FUT5 or FUT6 or FUT3 or FUT9 or FUT4. KEGG R06076; MetaNetX MNXR110017.
- G00081 + GDP-L-fucose -> G00082 + GDP + H+ in the cytosol. 4-galactosyl-N-acetylglucosaminide 3-alpha-L-fucosyltransferase (G00081) (EC 2.4.1.152, 2.4.1.65, 2.4.1.-), encoded by FUT5 or FUT6 or FUT3 or FUT9 or FUT4. KEGG R06227; MetaNetX MNXR110080.
- UDP-galactose + VI2Fuc-nLc6 -> G00083 + H+ + UDP in the cytosol. fucosylgalactoside 3-alpha-galactosyltransferase (UDP-galactose) (EC 2.4.1.37), encoded by ABO. KEGG R06190; MetaNetX MNXR110057.
- UDP-N-acetyl-D-galactosamine + VI2Fuc-nLc6 -> G00072 + H+ + UDP in the cytosol. UDP-N-acetyl-D-galactosamine to G00072 conversion (EC 2.4.1.40), encoded by ABO. KEGG R06193; MetaNetX MNXR110060.
- G00072 + UDP-galactose -> G00073 + H+ + UDP in the cytosol. G00072 to G00073 conversion (EC 2.4.1.-), no gene assigned. KEGG R06192; MetaNetX MNXR110059.
- G00073 + GDP-L-fucose -> G00074 + GDP + H+ in the cytosol. type 1 galactoside alpha-(1,2)-fucosyltransferase (G00073) (EC 2.4.1.69), encoded by FUT1 or FUT2. KEGG R06041; MetaNetX MNXR110001.
- G00074 + UDP-N-acetyl-D-galactosamine -> H+ + type IIIAb + UDP in the cytosol. G00074 to type IIIAb conversion (EC 2.4.1.40), encoded by ABO. KEGG R06191; MetaNetX MNXR110058.
- GDP-L-fucose + iso-nLc8Cer -> GDP + H+ + monofucosyllactoisooctaosylceramide in the cytosol. type 1 galactoside alpha-(1,2)-fucosyltransferase (GDP-L-fucose) (EC 2.4.1.69), encoded by FUT1 or FUT2. KEGG R06085.
- GDP-L-fucose + monofucosyllactoisooctaosylceramide -> G00079 + GDP + H+ in the cytosol. type 1 galactoside alpha-(1,2)-fucosyltransferase (GDP-L-fucose) (EC 2.4.1.69), encoded by FUT1 or FUT2. KEGG R06086.
- GDP-L-fucose + nLc6Cer -> GDP + H+ + III3Fuc-nLc6Cer in the cytosol. 4-galactosyl-N-acetylglucosaminide 3-alpha-L-fucosyltransferase (GDP-L-fucose) (EC 2.4.1.152, 2.4.1.65, 2.4.1.-), encoded by FUT5 or FUT6 or FUT3 or FUT9 or FUT4. KEGG R06230; MetaNetX MNXR110081.
- lc4Cer + UDP-galactose -> G00038 + H+ + UDP in the cytosol. N-acetyllactosaminide 3-alpha-galactosyltransferase (lc4Cer) (EC 2.4.1.87), encoded by GBGT1. KEGG R06169; MetaNetX MNXR110047.
- lc3Cer + UDP-galactose -> H+ + paragloboside + UDP in the cytosol. beta-1,4-galactosyltransferase (lc3Cer) (EC 2.4.1.-), encoded by B4GALT1 or B4GALT2 or B4GALT4 or B4GALT3. Rhea 31499; KEGG R05977.
- CMP-N-acetylneuraminate + paragloboside -> CMP + H+ + sialyl-3-paragloboside in the cytosol. ST3 beta-galactoside alpha-2,3-sialyltransferase (CMP-N-acetylneuraminate) (EC 2.4.3.6), encoded by ST3GAL6. Rhea 18913; KEGG R06026.
- CMP-N-acetylneuraminate + sialyl-3-paragloboside -> 3,8-LD1 + CMP + H+ in the cytosol. ST8 alpha-N-acetyl-neuraminide alpha-2,8-sialyltransferase (CMP-N-acetylneuraminate) (EC 2.4.3.8), encoded by ST8SIA1. KEGG R06032.
- paragloboside + UDP-galactose -> H+ + nLc5Cer(G00051) + UDP in the cytosol. N-acetyllactosaminide 3-alpha-galactosyltransferase (paragloboside) (EC 2.4.1.87), encoded by GBGT1. KEGG R05978; MetaNetX MNXR109969.
- paragloboside + UDP-N-acetylglucosamine -> H+ + nLc5Cer + UDP in the cytosol. N-acetyllactosaminide beta-1,3-N-acetylglucosaminyltransferase (paragloboside) (EC 2.4.1.149, 2.4.1.-), encoded by B3GNT2 or B3GNT4 or B3GNT3. KEGG R05975.
- nLc5Cer + UDP-galactose -> H+ + nLc6Cer + UDP in the cytosol. beta-1,4-galactosyltransferase (nLc5Cer) (EC 2.4.1.-), encoded by B4GALT1 or B4GALT2 or B4GALT4 or B4GALT3. KEGG R06033; MetaNetX MNXR109996.
- nLc6Cer + UDP-N-acetylglucosamine -> H+ + nLc7Cer + UDP in the cytosol. N-acetyllactosaminide beta-1,3-N-acetylglucosaminyltransferase (nLc6Cer) (EC 2.4.1.149, 2.4.1.-), encoded by B3GNT2 or B4GAT1 or B3GNT4 or B3GNT3. KEGG R05974; MetaNetX MNXR109967.
- nLc7Cer + UDP-galactose -> H+ + nLc8Cer + UDP in the cytosol. UDP-GlcNAc:betaGal beta-1,3-N-acetylglucosaminyltransferase (nLc7Cer) (EC 2.4.1.-), encoded by B3GNT3. KEGG R06097.
- nLc6Cer + UDP-N-acetylglucosamine -> G00077 + H+ + UDP in the cytosol. glucosaminyl (N-acetyl) transferase 2 (I blood group) (nLc6Cer) (EC 2.4.1.150), encoded by GCNT2. KEGG R06189; MetaNetX MNXR110056.
- G00077 + UDP-galactose -> H+ + iso-nLc8Cer + UDP in the cytosol. G00077 to iso-nLc8Cer conversion (EC 2.4.1.-), no gene assigned. KEGG R06021; MetaNetX MNXR109988.
- CMP-N-acetylneuraminate + nLc6Cer -> CMP + H+ + VI3NeuAc-nLc6Cer in the cytosol. ST3 beta-galactoside alpha-2,3-sialyltransferase (CMP-N-acetylneuraminate) (EC 2.4.3.6), encoded by ST3GAL6. KEGG R06037; MetaNetX MNXR109998.
- sphingosine + UDP-galactose <-> H+ + psychosine + UDP in the cytosol. UDP-alpha-D-galactose:sphingosine 1-beta-galactosyltransferase (EC 2.4.1.23), no gene assigned. Rhea 19485; KEGG R01928; MetaNetX MNXR197830.

Subsystem: Glycosphingolipid biosynthesis-lacto and neolacto series